One subsystem of iCTH669 (Wheaties91/ctherm_tsacch_coculture), a genome-scale metabolic model of an organism or community that the file does not name: 4 reactions and 5 genes.
The model file names no subsystems; reactions are grouped by the subsystem or pathway that their identifiers have in BiGG, VMH, KEGG or MetaCyc, so a group may be only a fragment of its pathway.

- Acetyl CoA c + Glycine_c ⇌ L 2 Amino acetoacetate c + CoA_c in the cytosol. Glycine C-acetyltransferase (EC 2.3.1.29), encoded by GenBank_8__amino__7__oxononanoate_synthase_Clo1313_2210. KEGG R00371.
- Glycine_c + H2O_c + 5 10 Methylenetetrahydrofolate c ⇌ L Serine c + Tetrahydrofolate_c in the cytosol. Glycine hydroxymethyltransferase, reversible (EC 2.1.2.1), encoded by GenBank_Glycine_hydroxymethyltransferase_Clo1313_1155. Rhea 15481, 15482, 15483, 15484; KEGG R00945; MetaNetX MNXR2619.
- ATP_c + Glycerate_c → 2 Phospho D glycerate c + ADP_c + H plus c in the cytosol. Glycerate kinase (EC 2.7.1.31, 2.7.1.-), encoded by GenBank_glycerate_kinase_Clo1313_2359. KEGG R08572.
- L Aspartate4 semialdehyde c + H plus c + NADH_c → L Homoserine c + NAD_c in the cytosol. Homoserine dehydrogenase  NADH   irreversible (EC 1.1.1.3), encoded by GenBank_homoserine_dehydrogenase_Clo1313_1938 or GenBank_homoserine_dehydrogenase_Clo1313_0872. Rhea 15757, 15758, 15759, 15760; KEGG R01773; MetaNetX MNXR3044.

Genes: GenBank_8__amino__7__oxononanoate_synthase_Clo1313_2210, GenBank_Glycine_hydroxymethyltransferase_Clo1313_1155, GenBank_homoserine_dehydrogenase_Clo1313_1938, GenBank_homoserine_dehydrogenase_Clo1313_0872, GenBank_glycerate_kinase_Clo1313_2359

Subsystem: Glycine and Serine Metabolism